De Novo Triacylglycerol Biosynthesis TG(14:0/20:5(5Z,8Z,11Z,14Z,17Z)/16:0) (SMP0016844, PW017719)

Organism: Homo sapiens
Category: Metabolite Pathway / Metabolic

Steps
1. NADH + Dihydroxyacetone phosphate + Hydrogen Ion => NAD + Glycerol 3-phosphate; catalyst: Glycerol-3-phosphate dehydrogenase [NAD(+)], cytoplasmic (GPD1)
2. Tetradecanoyl-CoA + Glycerol 3-phosphate => Coenzyme A + LPA(14:0/0:0); catalyst: Glycerol-3-phosphate acyltransferase 1, mitochondrial (GPAM)
3. Eicosapentaenoyl-CoA + LPA(14:0/0:0) => Coenzyme A + PA(14:0/20:5(5Z,8Z,11Z,14Z,17Z)); catalyst: 1-acyl-sn-glycerol-3-phosphate acyltransferase alpha (AGPAT1)
4. Water + PA(14:0/20:5(5Z,8Z,11Z,14Z,17Z)) => DG(14:0/20:5(5Z,8Z,11Z,14Z,17Z)/0:0) + Phosphate; catalyst: Phosphatidate phosphatase LPIN1 (LPIN1)
5. Palmityl-CoA + DG(14:0/20:5(5Z,8Z,11Z,14Z,17Z)/0:0) => Coenzyme A + TG(14:0/20:5(5Z,8Z,11Z,14Z,17Z)/16:0); catalyst: Diacylglycerol O-acyltransferase 1 (DGAT1)

Linked pathways
Glycolysis via Dihydroxyacetone phosphate

Proteins
Glycerol-3-phosphate acyltransferase 1, mitochondrial (GPAM, Q9HCL2); Glycerol-3-phosphate dehydrogenase [NAD(+)], cytoplasmic (GPD1, P21695); 1-acyl-sn-glycerol-3-phosphate acyltransferase alpha (AGPAT1, Q99943); Diacylglycerol O-acyltransferase 1 (DGAT1, O75907); Phosphatidate phosphatase LPIN1 (LPIN1, Q14693)

Metabolites
Coenzyme A; DG(14:0/20:5(5Z,8Z,11Z,14Z,17Z)/0:0); Dihydroxyacetone phosphate; Eicosapentaenoyl-CoA; Glycerol 3-phosphate; Hydrogen Ion; LPA(14:0/0:0); NAD; NADH; PA(14:0/20:5(5Z,8Z,11Z,14Z,17Z)); Palmityl-CoA; Phosphate; TG(14:0/20:5(5Z,8Z,11Z,14Z,17Z)/16:0); Tetradecanoyl-CoA; Water

Summary
A triglyceride (TG, triacylglycerol, TAG, or triacylglyceride) is an ester derived from glycerol and three fatty acids. Triglycerides are the main constituents of body fat in humans and other animals, as well as vegetable fat. They are also present in the blood to enable the bidirectional transference of adipose fat and blood glucose from the liver, and are a major component of human skin oils. (Wikipedia) De novo biosynthesis of triglycerides is also known as the phosphatidic acid pathway, and it is mainly associated with the liver and adipose tissue. All membrane-localized enzymes are coloured dark green in the image. First, dihydroxyacetone phosphate (or glycerone phosphate) from glycolysis is used by the cytosolic enzyme glycerol-3-phosphate dehydrogenase [NAD(+)] to synthesize sn-glycerol 3-phosphate. Second, the mitochondrial outer membrane enzyme glycerol-3-phosphate acyltransferase esterifies an acyl-group to the sn-1 position of sn-glycerol 3-phosphate to form 1-acyl-sn-glycerol 3-phosphate (lysophosphatidic acid or LPA). The next three steps are localized to the endoplasmic reticulum membrane. The enzyme 1-acyl-sn-glycerol-3-phosphate acyltransferase converts LPA into phosphatidic acid (1,2-diacyl-sn-glycerol 3-phosphate) by esterifying an acyl-group to the sn-2 position of the glycerol backbone. Next, magnesium-dependent phosphatidate phosphatase catalyzes the conversion of phosphatidic acid into diacylglycerol. Last, the enzyme diacylglycerol O-acyltransferase synthesizes triacylglycerol from diacylglycerol and a fatty acyl-CoA.

References
PMID 18238778, PMID 21873652, PMID 16214399, PMID 8944226, PMID 24549054, PMID 7772607, PMID 14702039, PMID 17974005